Mergem of draft translated to metanetx (mergem v1.1.0) (natJimenez/eukaryo_methods): Transport (part 13 of 18)
Organism: an organism or community that the file does not name
2014 reactions and 409 genes.
The model file names no subsystems; reactions are grouped by the subsystem or pathway that their identifiers have in BiGG, VMH, KEGG or MetaCyc, so a group may be only a fragment of its pathway.

1361. Transport into the mitochondria (carnitine) (MNXR97914)
   Elaidic carnitine [cytosol] ⇌ Elaidic carnitine [mitochondrion]
   Genes: gp___ONE____ZERO____ZERO____SEVEN____SIX____FIVE____ZERO____ZERO____ZERO__

1362. Glucuronidated compound transport (MNXR97956)
   ATP [cytosol] + 16-Glucuronide-Estriol [cytosol] + H2O [cytosol] → ADP [cytosol] + 16-Glucuronide-Estriol [extracellular] + H+ [cytosol] + Orthophosphate [cytosol]
   Genes: gp___ONE____ZERO____ZERO____SIX____EIGHT____NINE____TWO____ZERO____EIGHT__

1363. ABC transporter (MNXR97959)
   ATP [cytosol] + Estrone 3-Glucosiduronic Acid [cytosol] + H2O [cytosol] → Orthophosphate [cytosol] + ADP [cytosol] + Estrone 3-Glucosiduronic Acid [extracellular] + H+ [cytosol]
   Genes: gp___ONE____ZERO____ZERO____SEVEN____SIX____SEVEN____FIVE____FIVE____EIGHT__

1364. Transport of Dodecanedioyl Carnitine into Cytosol (MNXR154977)
   Dodecanedioyl Carnitine [compartment x] ⇌ Dodecanedioyl Carnitine [cytosol]
   Genes: gp___ONE____ZERO____ZERO____SEVEN____SIX____FIVE____ZERO____ZERO____ZERO__

1365. Fatty acid electroneutral transport (MNXR99453)
   Arachidic Acid [cytosol] + Sodium [cytosol] ⇌ Sodium [extracellular] + Arachidic Acid [extracellular]
   Genes: gp___ONE____ZERO____ZERO____SEVEN____SIX____FIVE____FIVE____SIX____SEVEN__

1366. Fatty acid electroneutral transport (MNXR99455)
   Adrenic Acid [cytosol] + Sodium [cytosol] ⇌ Adrenic Acid [extracellular] + Sodium [extracellular]
   Genes: gp___ONE____ZERO____ZERO____SEVEN____SIX____FIVE____FIVE____SIX____SEVEN__ or gp___ONE____ZERO____ZERO____SEVEN____FIVE____FOUR____ONE____NINE____ZERO__

1367. Fatty acid electroneutral transport (MNXR99456)
   Cervonic Acid, C22:6 N-3 [cytosol] + Sodium [cytosol] ⇌ Cervonic Acid, C22:6 N-3 [extracellular] + Sodium [extracellular]
   Genes: gp___ONE____ZERO____ZERO____SEVEN____SIX____FIVE____FIVE____SIX____SEVEN__ or gp___ONE____ZERO____ZERO____SEVEN____FIVE____FOUR____ONE____NINE____ZERO__

1368. Uptake of food iron by DMT1 transporter (MNXR99501)
   Iron (Fe2+) [extracellular] + H+ [extracellular] → Iron (Fe2+) [cytosol] + H+ [cytosol]
   Genes: gp___ONE____ZERO____ZERO____SEVEN____SIX____FOUR____FIVE____ZERO____EIGHT__

1369. Iron  II  uptake  mitochondrial (MNXR99505)
   Iron (Fe2+) [cytosol] → Iron (Fe2+) [mitochondrion]
   Genes: gp___ONE____ZERO____ZERO____SEVEN____SEVEN____TWO____FOUR____ZERO____SIX__ or gp___ONE____ZERO____ZERO____SEVEN____FIVE____THREE____ONE____FIVE____NINE__

1370. Ferric iron uptake, plasma membrane (MNXR99522)
   Iron (Fe3+) [extracellular] → Iron (Fe3+) [cytosol]
   Genes: gp___ONE____ZERO____ZERO____SEVEN____SEVEN____ZERO____THREE____ONE____ZERO__

1371. D-fructose transport in via uniport (MNXR153613)
   D-Fructose [extracellular] ⇌ D-Fructose [cytosol]
   Genes: gp___ONE____ZERO____ZERO____SEVEN____SIX____ONE____NINE____FIVE____SIX__ or gp___ONE____ZERO____ZERO____SEVEN____FIVE____ZERO____NINE____ZERO____EIGHT__ or gp___ONE____ZERO____ZERO____SEVEN____SEVEN____THREE____TWO____NINE____NINE__ or gp___ONE____ZERO____ZERO____SEVEN____FIVE____SIX____SEVEN____ZERO____SIX__

1372. D-fructose transport  via sodium cotransport (MNXR99665)
   D-Fructose [extracellular] + Sodium [extracellular] ⇌ D-Fructose [cytosol] + Sodium [cytosol]
   Genes: gp___ONE____ZERO____ZERO____SEVEN____FIVE____ZERO____EIGHT____TWO____FIVE__ or gp___ONE____ZERO____ZERO____SEVEN____FIVE____EIGHT____NINE____NINE____NINE__

1373. Glycerol-3-phosphate dehydrogenase (FAD), mitochondrial (MNXR99878)
   FAD [mitochondrion] + Glycerol 3-Phosphate [cytosol] → Dihydroxyacetone Phosphate [cytosol] + FADH2 [mitochondrion]
   Genes: gp___ONE____ZERO____ZERO____SEVEN____SIX____SIX____ONE____TWO____EIGHT__

1374. Glucose 6-phosphate, inorganic phosphate antiport, endoplasmic reticular transport (MNXR192585)
   D-Glucose 6-Phosphate [cytosol] + Orthophosphate [endoplasmic reticulum] → D-Glucose 6-Phosphate [endoplasmic reticulum] + Orthophosphate [cytosol]
   Genes: gp___ONE____ZERO____ZERO____SEVEN____FIVE____EIGHT____THREE____NINE____SIX__

1375. Glucose 6 phosphate endoplasmic reticular transport via diffusion (MNXR191982)
   D-Glucose 6-Phosphate [cytosol] ⇌ D-Glucose 6-Phosphate [endoplasmic reticulum]
   Genes: gp___ONE____ZERO____ZERO____SEVEN____FIVE____EIGHT____THREE____NINE____SIX__

1376. Galactose transport (uniport) (MNXR100025)
   D-Galactose [extracellular] ⇌ D-Galactose [cytosol]
   Genes: gp___ONE____ZERO____ZERO____SEVEN____SIX____ONE____NINE____FIVE____SIX__ or gp___ONE____ZERO____ZERO____SEVEN____FIVE____THREE____FIVE____ZERO____SIX__ or gp___ONE____ZERO____ZERO____SEVEN____SEVEN____ZERO____FIVE____SEVEN____ZERO__ or gp___ONE____ZERO____ZERO____SEVEN____FIVE____ZERO____NINE____ZERO____EIGHT__ or gp___ONE____ZERO____ZERO____SEVEN____SEVEN____FOUR____EIGHT____SIX____FOUR__

1377. D-galactose transport  via proton symport (MNXR144945)
   D-Galactose [extracellular] + 2 H+ [extracellular] ⇌ D-Galactose [cytosol] + 2 H+ [cytosol]
   Genes: gp___ONE____ZERO____ZERO____SEVEN____SIX____SEVEN____TWO____EIGHT____ONE__

1378. Galactose transport via sodium symport (MNXR100028)
   Sodium [extracellular] + D-Galactose [extracellular] ⇌ Sodium [cytosol] + D-Galactose [cytosol]
   Genes: gp___ONE____ZERO____ZERO____SEVEN____SEVEN____ZERO____EIGHT____EIGHT____EIGHT__ or gp___ONE____ZERO____ZERO____SEVEN____FIVE____EIGHT____NINE____NINE____NINE__ or gp___ONE____ZERO____ZERO____SEVEN____FIVE____ZERO____EIGHT____TWO____FIVE__ or gp___ONE____ZERO____ZERO____SEVEN____SIX____SEVEN____TWO____EIGHT____ONE__

1379. Glucosamine transport (uniport) (MNXR100035)
   D-Glucosamine [extracellular] ⇌ D-Glucosamine [cytosol]
   Genes: gp___ONE____ZERO____ZERO____SEVEN____FIVE____THREE____FIVE____ZERO____SIX__ or gp___ONE____ZERO____ZERO____SEVEN____SIX____SIX____SIX____FIVE____SIX__ or gp___ONE____ZERO____ZERO____SEVEN____FIVE____ZERO____NINE____ZERO____EIGHT__

1380. GDPFuc Golgi transport via CMP antiport (MNXR100089)
   Guanosine-5'-Diphosphate-L-Fucose [cytosol] + Guanosine-5'-Monophosphate [Golgi apparatus] ⇌ Guanosine-5'-Monophosphate [cytosol] + Guanosine-5'-Diphosphate-L-Fucose [Golgi apparatus]
   Genes: gp___ONE____ZERO____ZERO____SIX____EIGHT____NINE____THREE____EIGHT____TWO__

1381. Transport by Glut-5 Transporter into Extracellular Space (MNXR145043)
   D-Glucarate [extracellular] ⇌ D-Glucarate [cytosol]
   Genes: gp___ONE____ZERO____ZERO____SEVEN____FIVE____SIX____SEVEN____ZERO____SIX__

1382. Glucuronate transport into lysososme (MNXR100235)
   H+ [cytosol] + D-Glucuronate [cytosol] ⇌ D-Glucuronate [compartment l] + H+ [compartment l]
   Genes: gp___ONE____ZERO____ZERO____SEVEN____FIVE____SEVEN____EIGHT____EIGHT____SEVEN__

1383. Glucose transport  uniport (MNXR100188)
   D-Glucose [extracellular] ⇌ D-Glucose [cytosol]
   Genes: gp___ONE____ZERO____ZERO____SEVEN____SIX____SIX____SIX____FIVE____SIX__ or gp___ONE____ZERO____ZERO____SEVEN____FIVE____TWO____NINE____EIGHT____ONE__ or gp___ONE____ZERO____ZERO____SEVEN____SIX____NINE____SIX____ONE____SIX__ or gp___ONE____ZERO____ZERO____SEVEN____FIVE____THREE____FIVE____ZERO____SIX__ or gp___ONE____ZERO____ZERO____SEVEN____SIX____NINE____TWO____TWO____EIGHT__ or gp___ONE____ZERO____ZERO____SEVEN____SIX____ONE____NINE____FIVE____SIX__ or gp___ONE____ZERO____ZERO____SEVEN____FIVE____ZERO____NINE____ZERO____EIGHT__ or gp___ONE____ZERO____ZERO____SEVEN____SEVEN____THREE____TWO____NINE____NINE__ or gp___ONE____ZERO____ZERO____SEVEN____SEVEN____ZERO____FIVE____SEVEN____ZERO__ or gp___ONE____ZERO____ZERO____SEVEN____SEVEN____FOUR____EIGHT____SIX____FOUR__

1384. D-glucose transport in via proton symport (MNXR100238)
   D-Glucose [extracellular] + 2 H+ [extracellular] ⇌ D-Glucose [cytosol] + 2 H+ [cytosol]
   Genes: gp___ONE____ZERO____ZERO____SEVEN____SIX____SEVEN____TWO____EIGHT____ONE__

1385. Glucose transport via sodium symport (MNXR100240)
   D-Glucose [extracellular] + Sodium [extracellular] ⇌ D-Glucose [cytosol] + Sodium [cytosol]
   Genes: gp___ONE____ZERO____ZERO____SEVEN____FIVE____EIGHT____EIGHT____NINE____THREE__ or gp___ONE____ZERO____ZERO____SEVEN____FIVE____NINE____TWO____SEVEN____THREE__ or gp___ONE____ZERO____ZERO____SEVEN____SEVEN____ZERO____EIGHT____EIGHT____EIGHT__ or gp___ONE____ZERO____ZERO____SEVEN____FIVE____ZERO____EIGHT____TWO____FIVE__ or gp___ONE____ZERO____ZERO____SEVEN____SIX____ZERO____THREE____ONE____THREE__ or gp___ONE____ZERO____ZERO____SEVEN____FIVE____EIGHT____NINE____NINE____NINE__ or gp___ONE____ZERO____ZERO____SEVEN____SIX____SEVEN____TWO____EIGHT____ONE__

1386. Glucose transport, Golgi apparatus (MNXR100188~)
   D-Glucose [cytosol] ⇌ D-Glucose [Golgi apparatus]
   Genes: gp___ONE____ZERO____ZERO____SEVEN____FIVE____THREE____FIVE____ZERO____SIX__

1387. Transport of GlnAsnGln, Extracellular (MNXR157780)
   Glutaminyl-Asparaginyl-Glutamine [extracellular] + H+ [extracellular] ⇌ Glutaminyl-Asparaginyl-Glutamine [cytosol] + H+ [cytosol]
   Genes: gp___ONE____ZERO____ZERO____SEVEN____SIX____ZERO____EIGHT____TWO____SIX__ or gp___ONE____ZERO____ZERO____SEVEN____SIX____SIX____ZERO____ZERO____ONE__

1388. Transport of GlnHisHis, Extracellular (MNXR157783)
   Glutaminyl-Histidyl-Histidine [extracellular] + H+ [extracellular] ⇌ Glutaminyl-Histidyl-Histidine [cytosol] + H+ [cytosol]
   Genes: gp___ONE____ZERO____ZERO____SEVEN____SIX____ZERO____EIGHT____TWO____SIX__ or gp___ONE____ZERO____ZERO____SEVEN____SIX____SIX____ZERO____ZERO____ONE__

1389. Transport of GlnHisLys, Extracellular (MNXR157785)
   Glutaminyl-Histidyl-Lysine [extracellular] + H+ [extracellular] ⇌ Glutaminyl-Histidyl-Lysine [cytosol] + H+ [cytosol]
   Genes: gp___ONE____ZERO____ZERO____SEVEN____SIX____ZERO____EIGHT____TWO____SIX__ or gp___ONE____ZERO____ZERO____SEVEN____SIX____SIX____ZERO____ZERO____ONE__

1390. Transport of GlnLysLys, Extracellular (MNXR157787)
   Glutaminyl-Lysyl-Lysine [extracellular] + H+ [extracellular] ⇌ Glutaminyl-Lysyl-Lysine [cytosol] + H+ [cytosol]
   Genes: gp___ONE____ZERO____ZERO____SEVEN____SIX____ZERO____EIGHT____TWO____SIX__ or gp___ONE____ZERO____ZERO____SEVEN____SIX____SIX____ZERO____ZERO____ONE__

1391. Transport of GlnLysTrp, Extracellular (MNXR157789)
   Glutaminyl-Lysyl-Tryptophan [extracellular] + H+ [extracellular] ⇌ Glutaminyl-Lysyl-Tryptophan [cytosol] + H+ [cytosol]
   Genes: gp___ONE____ZERO____ZERO____SEVEN____SIX____ZERO____EIGHT____TWO____SIX__ or gp___ONE____ZERO____ZERO____SEVEN____SIX____SIX____ZERO____ZERO____ONE__

1392. Transport of GlnProGlu, Extracellular (MNXR157791)
   Glutaminyl-Prolyl-Glutamate [extracellular] + H+ [extracellular] ⇌ Glutaminyl-Prolyl-Glutamate [cytosol] + H+ [cytosol]
   Genes: gp___ONE____ZERO____ZERO____SEVEN____SIX____ZERO____EIGHT____TWO____SIX__ or gp___ONE____ZERO____ZERO____SEVEN____SIX____SIX____ZERO____ZERO____ONE__

1393. Transport of GlnTrpGlu, Extracellular (MNXR157796)
   Glutaminyl-Tryptophanyl-Glutamate [extracellular] + H+ [extracellular] ⇌ Glutaminyl-Tryptophanyl-Glutamate [cytosol] + H+ [cytosol]
   Genes: gp___ONE____ZERO____ZERO____SEVEN____SIX____ZERO____EIGHT____TWO____SIX__ or gp___ONE____ZERO____ZERO____SEVEN____SIX____SIX____ZERO____ZERO____ONE__

1394. Transport of GlntyrLeu, Extracellular (MNXR157799)
   H+ [extracellular] + Glutaminyl-Tyrosyl-Leucine [extracellular] ⇌ Glutaminyl-Tyrosyl-Leucine [cytosol] + H+ [cytosol]
   Genes: gp___ONE____ZERO____ZERO____SEVEN____SIX____ZERO____EIGHT____TWO____SIX__ or gp___ONE____ZERO____ZERO____SEVEN____SIX____SIX____ZERO____ZERO____ONE__

1395. Transport of GluArgLeu, Extracellular (MNXR157803)
   Glutaminyl-Arginyl-Leucine [extracellular] + H+ [extracellular] ⇌ Glutaminyl-Arginyl-Leucine [cytosol] + H+ [cytosol]
   Genes: gp___ONE____ZERO____ZERO____SEVEN____SIX____ZERO____EIGHT____TWO____SIX__ or gp___ONE____ZERO____ZERO____SEVEN____SIX____SIX____ZERO____ZERO____ONE__

1396. Transport of GluAsnLeu, Extracellular (MNXR157805)
   Glutaminyl-Asparaginyl-Leucine [extracellular] + H+ [extracellular] ⇌ Glutaminyl-Asparaginyl-Leucine [cytosol] + H+ [cytosol]
   Genes: gp___ONE____ZERO____ZERO____SEVEN____SIX____ZERO____EIGHT____TWO____SIX__ or gp___ONE____ZERO____ZERO____SEVEN____SIX____SIX____ZERO____ZERO____ONE__

1397. Transport of GluGlu, Extracellular (MNXR157818)
   H+ [extracellular] + Glutamyl-Glutamate [extracellular] ⇌ H+ [cytosol] + Glutamyl-Glutamate [cytosol]
   Genes: gp___ONE____ZERO____ZERO____SEVEN____SIX____ZERO____EIGHT____TWO____SIX__ or gp___ONE____ZERO____ZERO____SEVEN____SIX____SIX____ZERO____ZERO____ONE__

1398. Transport of GluIleLys, Extracellular (MNXR157820)
   Glutamyl-Isoleucyl-Lysine [extracellular] + H+ [extracellular] ⇌ Glutamyl-Isoleucyl-Lysine [cytosol] + H+ [cytosol]
   Genes: gp___ONE____ZERO____ZERO____SEVEN____SIX____ZERO____EIGHT____TWO____SIX__ or gp___ONE____ZERO____ZERO____SEVEN____SIX____SIX____ZERO____ZERO____ONE__

1399. Transport of GluLeu, Extracellular (MNXR157824)
   Glutamyl-Leucine [extracellular] + H+ [extracellular] ⇌ Glutamyl-Leucine [cytosol] + H+ [cytosol]
   Genes: gp___ONE____ZERO____ZERO____SEVEN____SIX____ZERO____EIGHT____TWO____SIX__ or gp___ONE____ZERO____ZERO____SEVEN____SIX____SIX____ZERO____ZERO____ONE__

1400. Transport of GluMetHis, Extracellular (MNXR157826)
   Glutamyl-Methioninyl-Histidine [extracellular] + H+ [extracellular] ⇌ Glutamyl-Methioninyl-Histidine [cytosol] + H+ [cytosol]
   Genes: gp___ONE____ZERO____ZERO____SEVEN____SIX____ZERO____EIGHT____TWO____SIX__ or gp___ONE____ZERO____ZERO____SEVEN____SIX____SIX____ZERO____ZERO____ONE__

1401. Transport of GluMet, Extracellular (MNXR157828)
   Glutamyl-Methionine [extracellular] + H+ [extracellular] ⇌ Glutamyl-Methionine [cytosol] + H+ [cytosol]
   Genes: gp___ONE____ZERO____ZERO____SEVEN____SIX____ZERO____EIGHT____TWO____SIX__ or gp___ONE____ZERO____ZERO____SEVEN____SIX____SIX____ZERO____ZERO____ONE__

1402. Transport of Glutaryl Coenzyme A from Mitochondria into Cytosol (MNXR157834)
   Glutaryl Coenzyme A [mitochondrion] ⇌ Glutaryl Coenzyme A [cytosol]
   Genes: gp___ONE____ZERO____ZERO____SEVEN____SIX____ONE____SIX____FOUR____ONE__

1403. Transport of GluThrLys, Extracellular (MNXR157837)
   Glutamyl-Threonyl-Lysine [extracellular] + H+ [extracellular] ⇌ Glutamyl-Threonyl-Lysine [cytosol] + H+ [cytosol]
   Genes: gp___ONE____ZERO____ZERO____SEVEN____SIX____ZERO____EIGHT____TWO____SIX__ or gp___ONE____ZERO____ZERO____SEVEN____SIX____SIX____ZERO____ZERO____ONE__

1404. Transport of GluThr, Extracellular (MNXR157839)
   H+ [extracellular] + Glutamyl-Threonine [extracellular] ⇌ H+ [cytosol] + Glutamyl-Threonine [cytosol]
   Genes: gp___ONE____ZERO____ZERO____SEVEN____SIX____ZERO____EIGHT____TWO____SIX__ or gp___ONE____ZERO____ZERO____SEVEN____SIX____SIX____ZERO____ZERO____ONE__

1405. Transport of GluTrpAla, Extracellular (MNXR157841)
   Glutamyl-Tryptophanyl-Alanine [extracellular] + H+ [extracellular] ⇌ Glutamyl-Tryptophanyl-Alanine [cytosol] + H+ [cytosol]
   Genes: gp___ONE____ZERO____ZERO____SEVEN____SIX____ZERO____EIGHT____TWO____SIX__ or gp___ONE____ZERO____ZERO____SEVEN____SIX____SIX____ZERO____ZERO____ONE__

1406. Transport of Glycyl-glycine by the apical PEPT1 amino acid transporters across the brush border cells of the enterocytes of the intestine and renal cells (MNXR100346)
   Glycyl-Glycine [extracellular] → Glycyl-Glycine [cytosol]
   Genes: gp___ONE____ZERO____ZERO____SEVEN____SIX____ZERO____EIGHT____TWO____SIX__

1407. Transport of GlyHisAsn, Extracellular (MNXR157869)
   Glycyl-Histidyl-Asparagine [extracellular] + H+ [extracellular] ⇌ Glycyl-Histidyl-Asparagine [cytosol] + H+ [cytosol]
   Genes: gp___ONE____ZERO____ZERO____SEVEN____SIX____ZERO____EIGHT____TWO____SIX__ or gp___ONE____ZERO____ZERO____SEVEN____SIX____SIX____ZERO____ZERO____ONE__

1408. Transport of GlyHisLys, Extracellular (MNXR157871)
   Glycyl-Histidyl-Lysine [extracellular] + H+ [extracellular] ⇌ Glycyl-Histidyl-Lysine [cytosol] + H+ [cytosol]
   Genes: gp___ONE____ZERO____ZERO____SEVEN____SIX____ZERO____EIGHT____TWO____SIX__ or gp___ONE____ZERO____ZERO____SEVEN____SIX____SIX____ZERO____ZERO____ONE__

1409. Transport of Glycylleucine by the apical PEPT1 amino acid transporters across the brush border cells of the enterocytes of the intestine and renal cells (MNXR100350)
   Glycylleucine [extracellular] + H+ [extracellular] → Glycylleucine [cytosol] + H+ [cytosol]
   Genes: gp___ONE____ZERO____ZERO____SEVEN____SIX____ZERO____EIGHT____TWO____SIX__

1410. Transport of GlyLysCys, Extracellular (MNXR157875)
   Glycyl-Lysyl-Cysteine [extracellular] + H+ [extracellular] ⇌ Glycyl-Lysyl-Cysteine [cytosol] + H+ [cytosol]
   Genes: gp___ONE____ZERO____ZERO____SEVEN____SIX____ZERO____EIGHT____TWO____SIX__ or gp___ONE____ZERO____ZERO____SEVEN____SIX____SIX____ZERO____ZERO____ONE__

1411. Transport of GlyLysPhe, Extracellular (MNXR157877)
   Glycyl-Lysyl-Phenylalanine [extracellular] + H+ [extracellular] ⇌ Glycyl-Lysyl-Phenylalanine [cytosol] + H+ [cytosol]
   Genes: gp___ONE____ZERO____ZERO____SEVEN____SIX____ZERO____EIGHT____TWO____SIX__ or gp___ONE____ZERO____ZERO____SEVEN____SIX____SIX____ZERO____ZERO____ONE__

1412. Transport of Glycylphenylalanine by the apical PEPT1 amino acid transporters across the brush border cells of the enterocytes of the intestine and renal cells (MNXR143146)
   Glycyl-Phenylalanine [extracellular] + H+ [extracellular] → Glycyl-Phenylalanine [cytosol] + H+ [cytosol]
   Genes: gp___ONE____ZERO____ZERO____SEVEN____SIX____ZERO____EIGHT____TWO____SIX__

1413. Transport of Glycylproline by the apical PEPT1 amino acid transporters across the brush border cells of the enterocytes of the intestine and renal cells (MNXR100359)
   Glycylproline [extracellular] + H+ [extracellular] → Glycylproline [cytosol] + H+ [cytosol]
   Genes: gp___ONE____ZERO____ZERO____SEVEN____SIX____ZERO____EIGHT____TWO____SIX__

1414. Transport of Glycylsarcosine by the apical PEPT1 amino acid transporters across the brush border cells of the enterocytes of the intestine, renal cells and brain. (MNXR100362)
   H+ [extracellular] + Glycylsarcosine [extracellular] → Glycylsarcosine [cytosol] + H+ [cytosol]
   Genes: gp___ONE____ZERO____ZERO____SEVEN____SIX____ZERO____EIGHT____TWO____SIX__

1415. Transport of GlytyrLys, Extracellular (MNXR157888)
   Glycyl-Tyrosyl-Lysine [extracellular] + H+ [extracellular] ⇌ Glycyl-Tyrosyl-Lysine [cytosol] + H+ [cytosol]
   Genes: gp___ONE____ZERO____ZERO____SEVEN____SIX____ZERO____EIGHT____TWO____SIX__ or gp___ONE____ZERO____ZERO____SEVEN____SIX____SIX____ZERO____ZERO____ONE__

1416. Transport of GlyValHis, Extracellular (MNXR157891)
   Glycyl-Valyl-Histidine [extracellular] + H+ [extracellular] ⇌ Glycyl-Valyl-Histidine [cytosol] + H+ [cytosol]
   Genes: gp___ONE____ZERO____ZERO____SEVEN____SIX____ZERO____EIGHT____TWO____SIX__ or gp___ONE____ZERO____ZERO____SEVEN____SIX____SIX____ZERO____ZERO____ONE__

1417. Guanosine facilated transport in cytosol (MNXR188161)
   Guanosine [extracellular] ⇌ Guanosine [cytosol]
   Genes: gp___ONE____ZERO____ZERO____SEVEN____SIX____ONE____NINE____SIX____SIX__ or gp___ONE____ZERO____ZERO____SEVEN____FIVE____FOUR____SEVEN____NINE____TWO__

1418. Guanosine transport in via proton symport (MNXR100434)
   Guanosine [extracellular] + H+ [extracellular] ⇌ Guanosine [cytosol] + H+ [cytosol]
   Genes: gp___ONE____ZERO____ZERO____SEVEN____FIVE____EIGHT____THREE____THREE____FIVE__

1419. Guanosine facilated transport from lysosome (MNXR188161~)
   Guanosine [compartment l] ⇌ Guanosine [cytosol]
   Genes: gp___ONE____ZERO____ZERO____SEVEN____SIX____SEVEN____FOUR____FIVE____THREE__

1420. Guanosine transport in via sodium symport (MNXR100435)
   Guanosine [extracellular] + Sodium [extracellular] → Guanosine [cytosol] + Sodium [cytosol]
   Genes: gp___ONE____ZERO____ZERO____SEVEN____SEVEN____FOUR____ONE____ZERO____ONE__ or gp___ONE____ZERO____ZERO____SEVEN____FIVE____EIGHT____THREE____THREE____FIVE__

1421. Guanosine transport in via sodium (1:2) symport (MNXR100436)
   Guanosine [extracellular] + 2 Sodium [extracellular] → Guanosine [cytosol] + 2 Sodium [cytosol]
   Genes: gp___ONE____ZERO____ZERO____SEVEN____FIVE____EIGHT____THREE____THREE____FIVE__

1422. Guanine transport (MNXR191959)
   Guanine [extracellular] ⇌ Guanine [cytosol]
   Genes: gp___ONE____ZERO____ZERO____SEVEN____SIX____ONE____NINE____SIX____SIX__

1423. Water And Glycerol Transport by Aqp (MNXR157990)
   Glycerol [extracellular] + H2O [extracellular] ⇌ Glycerol [cytosol] + H2O [cytosol]
   Genes: gp___ONE____ZERO____ZERO____SEVEN____FIVE____EIGHT____NINE____EIGHT____ONE__ or gp___ONE____ZERO____ZERO____SEVEN____SIX____ZERO____ONE____THREE____SEVEN__ or gp___ONE____ZERO____ZERO____SEVEN____SEVEN____TWO____FIVE____NINE____EIGHT__

1424. H2O transport via diffusion (MNXR98641)
   H2O [extracellular] ⇌ H2O [cytosol]
   Genes: gp___ONE____ZERO____ZERO____SEVEN____SEVEN____THREE____TWO____THREE____ONE__ or gp___ONE____ZERO____ZERO____SEVEN____SEVEN____ZERO____THREE____FOUR____TWO__ or gp___ONE____ZERO____ZERO____SEVEN____SIX____FOUR____ONE____SEVEN____FIVE__ or gp___ONE____ZERO____ZERO____SEVEN____SEVEN____THREE____THREE____FOUR____FOUR__ or gp___ONE____ZERO____ZERO____SEVEN____SEVEN____THREE____NINE____ONE____EIGHT__ or gp___ONE____ZERO____ZERO____SEVEN____SIX____TWO____SIX____NINE____TWO__

1425. H2O transport  mitochondrial (MNXR98641~)
   H2O [cytosol] ⇌ H2O [mitochondrion]
   Genes: gp___ONE____ZERO____ZERO____SEVEN____SIX____TWO____SIX____NINE____TWO__

1426. Glucuronidated bile acid excretion (HCA-24G) (MNXR158097)
   ATP [cytosol] + H2O [cytosol] + Hyocholic acid-24glucuronide, HCA-24G [cytosol] → Hyocholic acid-24glucuronide, HCA-24G [extracellular] + ADP [cytosol] + H+ [cytosol] + Orthophosphate [cytosol]
   Genes: gp___ONE____ZERO____ZERO____SEVEN____SIX____SEVEN____FIVE____FIVE____EIGHT__ or gp___ONE____ZERO____ZERO____SEVEN____SIX____TWO____FOUR____EIGHT____ZERO__ or gp___ONE____ZERO____ZERO____SIX____EIGHT____NINE____TWO____TWO____ZERO__ or gp___ONE____ZERO____ZERO____SEVEN____SIX____ONE____FIVE____ZERO____THREE__

1427. Glucuronidated bile acid excretion (HCA-6G) (MNXR158099)
   ATP [cytosol] + H2O [cytosol] + Hyocholic acid-6glucuronide, HCA-6G [cytosol] → Hyocholic acid-6glucuronide, HCA-6G [extracellular] + ADP [cytosol] + H+ [cytosol] + Orthophosphate [cytosol]
   Genes: gp___ONE____ZERO____ZERO____SEVEN____SIX____SEVEN____FIVE____FIVE____EIGHT__ or gp___ONE____ZERO____ZERO____SEVEN____SIX____TWO____FOUR____EIGHT____ZERO__ or gp___ONE____ZERO____ZERO____SIX____EIGHT____NINE____TWO____TWO____ZERO__ or gp___ONE____ZERO____ZERO____SEVEN____SIX____ONE____FIVE____ZERO____THREE__

1428. Glucuronidated bile acid excretion (HDCA-24G) (MNXR158105)
   ATP [cytosol] + H2O [cytosol] + Hyodeoxycholic acid-24glucuronide, HDCA-24G [cytosol] → Hyodeoxycholic acid-24glucuronide, HDCA-24G [extracellular] + ADP [cytosol] + H+ [cytosol] + Orthophosphate [cytosol]
   Genes: gp___ONE____ZERO____ZERO____SEVEN____SIX____SEVEN____FIVE____FIVE____EIGHT__ or gp___ONE____ZERO____ZERO____SEVEN____SIX____TWO____FOUR____EIGHT____ZERO__ or gp___ONE____ZERO____ZERO____SIX____EIGHT____NINE____TWO____TWO____ZERO__ or gp___ONE____ZERO____ZERO____SEVEN____SIX____ONE____FIVE____ZERO____THREE__

1429. Glucuronidated bile acid excretion (HDCA-6G) (MNXR158107)
   H2O [cytosol] + ATP [cytosol] + Hyodeoxycholic acid-6glucuronide, HDCA-6G [cytosol] → ADP [cytosol] + H+ [cytosol] + Orthophosphate [cytosol] + Hyodeoxycholic acid-6glucuronide, HDCA-6G [extracellular]
   Genes: gp___ONE____ZERO____ZERO____SEVEN____SIX____SEVEN____FIVE____FIVE____EIGHT__ or gp___ONE____ZERO____ZERO____SEVEN____SIX____TWO____FOUR____EIGHT____ZERO__ or gp___ONE____ZERO____ZERO____SIX____EIGHT____NINE____TWO____TWO____ZERO__ or gp___ONE____ZERO____ZERO____SEVEN____SIX____ONE____FIVE____ZERO____THREE__

1430. Transport of (S)-3-Hydroxydecanoyl-CoA from mitochondria into the cytosol (MNXR100582)
   (S)-3-Hydroxydecanoyl Coenzyme A [mitochondrion] ⇌ (S)-3-Hydroxydecanoyl Coenzyme A [cytosol]
   Genes: gp___ONE____ZERO____ZERO____SEVEN____SIX____ONE____SIX____FOUR____ONE__

1431. Transport of Palmitoleoyl-Carnitine (MNXR158108)
   Palmitoleoyl-Carnitine [cytosol] + Sodium [cytosol] → Palmitoleoyl-Carnitine [extracellular] + Sodium [extracellular]
   Genes: gp___ONE____ZERO____ZERO____SEVEN____FIVE____FIVE____SEVEN____NINE____SIX__

1432. Uptake via Octn2 Transporter into Extracellular Space (MNXR158109)
   Trans-Hexadec-2-Enoyl Carnitine [extracellular] + Sodium [extracellular] → Trans-Hexadec-2-Enoyl Carnitine [cytosol] + Sodium [cytosol]
   Genes: gp___ONE____ZERO____ZERO____SEVEN____FIVE____FIVE____SEVEN____NINE____SIX__ or gp___ONE____ZERO____ZERO____SEVEN____SIX____THREE____NINE____ZERO____TWO__

1433. C161 transport into the mitochondria (MNXR96389)
   Trans-Hexadec-2-Enoyl Carnitine [cytosol] ⇌ Trans-Hexadec-2-Enoyl Carnitine [mitochondrion]
   Genes: gp___ONE____ZERO____ZERO____SEVEN____SIX____FIVE____ZERO____ZERO____ZERO__

1434. Transport of (S)-3-Hydroxydodecanoyl-CoA from mitochondria into the cytosol (MNXR188225)
   (S)-3-Hydroxydodecanoyl Coenzyme A [mitochondrion] ⇌ (S)-3-Hydroxydodecanoyl Coenzyme A [cytosol]
   Genes: gp___ONE____ZERO____ZERO____SEVEN____SIX____ONE____SIX____FOUR____ONE__

1435. Transport of 3-hydroxyhexadecanoylcoa from mitochondria into the cytosol (MNXR188227)
   3-Hydroxyhexadecanoyl Coenzyme A [mitochondrion] ⇌ 3-Hydroxyhexadecanoyl Coenzyme A [cytosol]
   Genes: gp___ONE____ZERO____ZERO____SEVEN____SIX____ONE____SIX____FOUR____ONE__

1436. Transport of 3-Hydroxyhexadecenoylcoa from Mitochondria into the Cytosol (MNXR158114)
   3-Hydroxyhexadecenoyl Coenzyme A [mitochondrion] ⇌ 3-Hydroxyhexadecenoyl Coenzyme A [cytosol]
   Genes: gp___ONE____ZERO____ZERO____SEVEN____SIX____ONE____SIX____FOUR____ONE__

1437. Transport of Hexanoyl Coenzyme A (N-C6:0CoA) from Mitochondria into Cytosol (MNXR190394)
   Hexanoyl Coenzyme A (N-C6:0Coenzyme A) [mitochondrion] → Hexanoyl Coenzyme A (N-C6:0Coenzyme A) [cytosol]
   Genes: gp___ONE____ZERO____ZERO____SEVEN____SIX____ONE____SIX____FOUR____ONE__

1438. Transport of Hexadecanedioyl Coa (MNXR158156)
   Hexadecanedioyl Coenzyme A [endoplasmic reticulum] ⇌ Hexadecanedioyl Coenzyme A [cytosol]
   Genes: gp___ONE____ZERO____ZERO____SEVEN____SIX____ONE____SIX____FOUR____ONE__

1439. Transport of Hexadecanedioyl Coa (MNXR158156~)
   Hexadecanedioyl Coenzyme A [endoplasmic reticulum] → Hexadecanedioyl Coenzyme A [compartment x]
   Genes: gp___ONE____ZERO____ZERO____SEVEN____SIX____ONE____SIX____FOUR____ONE__

1440. Transport of 7, 10, 13-Hexadecatrienoic Acid into Cytosol (MNXR158159)
   (Z,Z,Z)-7,10,13-Hexadecatrienoic Acid [mitochondrion] + H+ [cytosol] → H+ [mitochondrion] + (Z,Z,Z)-7,10,13-Hexadecatrienoic Acid [cytosol]
   Genes: gp___ONE____ZERO____ZERO____SEVEN____SEVEN____TWO____NINE____SEVEN____ZERO__

1441. Transport of HisArgCys, Extracellular (MNXR158184)
   Histidyl-Arginyl-Cysteine [extracellular] + H+ [extracellular] ⇌ Histidyl-Arginyl-Cysteine [cytosol] + H+ [cytosol]
   Genes: gp___ONE____ZERO____ZERO____SEVEN____SIX____ZERO____EIGHT____TWO____SIX__ or gp___ONE____ZERO____ZERO____SEVEN____SIX____SIX____ZERO____ZERO____ONE__

1442. Transport of HisArgSer, Extracellular (MNXR158186)
   Histidyl-Arginyl-Serine [extracellular] + H+ [extracellular] ⇌ Histidyl-Arginyl-Serine [cytosol] + H+ [cytosol]
   Genes: gp___ONE____ZERO____ZERO____SEVEN____SIX____ZERO____EIGHT____TWO____SIX__ or gp___ONE____ZERO____ZERO____SEVEN____SIX____SIX____ZERO____ZERO____ONE__

1443. Transport of HisAsp, Extracellular (MNXR158188)
   Histidyl-Aspartate [extracellular] + H+ [extracellular] ⇌ Histidyl-Aspartate [cytosol] + H+ [cytosol]
   Genes: gp___ONE____ZERO____ZERO____SEVEN____SIX____ZERO____EIGHT____TWO____SIX__ or gp___ONE____ZERO____ZERO____SEVEN____SIX____SIX____ZERO____ZERO____ONE__

1444. Transport of HisCysCys, Extracellular (MNXR158190)
   Histidyl-Cystyl-Cysteine [extracellular] + H+ [extracellular] ⇌ H+ [cytosol] + Histidyl-Cystyl-Cysteine [cytosol]
   Genes: gp___ONE____ZERO____ZERO____SEVEN____SIX____ZERO____EIGHT____TWO____SIX__ or gp___ONE____ZERO____ZERO____SEVEN____SIX____SIX____ZERO____ZERO____ONE__

1445. Transport of HisGlnAla, Extracellular (MNXR158194)
   Histidyl-Glutaminyl-Alanine [extracellular] + H+ [extracellular] ⇌ Histidyl-Glutaminyl-Alanine [cytosol] + H+ [cytosol]
   Genes: gp___ONE____ZERO____ZERO____SEVEN____SIX____ZERO____EIGHT____TWO____SIX__ or gp___ONE____ZERO____ZERO____SEVEN____SIX____SIX____ZERO____ZERO____ONE__

1446. Transport of HisGluGln, Extracellular (MNXR158196)
   Histidyl-Glutamyl-Glutamine [extracellular] + H+ [extracellular] ⇌ Histidyl-Glutamyl-Glutamine [cytosol] + H+ [cytosol]
   Genes: gp___ONE____ZERO____ZERO____SEVEN____SIX____ZERO____EIGHT____TWO____SIX__ or gp___ONE____ZERO____ZERO____SEVEN____SIX____SIX____ZERO____ZERO____ONE__

1447. Transport of HisGlu, Extracellular (MNXR158198)
   Histidyl-Glutamate [extracellular] + H+ [extracellular] ⇌ Histidyl-Glutamate [cytosol] + H+ [cytosol]
   Genes: gp___ONE____ZERO____ZERO____SEVEN____SIX____ZERO____EIGHT____TWO____SIX__ or gp___ONE____ZERO____ZERO____SEVEN____SIX____SIX____ZERO____ZERO____ONE__

1448. Transport of HisGlyLys, Extracellular (MNXR158200)
   Histidyl-Lysyl-Lysine [extracellular] + H+ [extracellular] ⇌ Histidyl-Lysyl-Lysine [cytosol] + H+ [cytosol]
   Genes: gp___ONE____ZERO____ZERO____SEVEN____SIX____ZERO____EIGHT____TWO____SIX__ or gp___ONE____ZERO____ZERO____SEVEN____SIX____SIX____ZERO____ZERO____ONE__

1449. Transport of HisHisLys, Extracellular (MNXR158203)
   Histidyl-Histidyl-Lysine [extracellular] + H+ [extracellular] ⇌ Histidyl-Histidyl-Lysine [cytosol] + H+ [cytosol]
   Genes: gp___ONE____ZERO____ZERO____SEVEN____SIX____ZERO____EIGHT____TWO____SIX__ or gp___ONE____ZERO____ZERO____SEVEN____SIX____SIX____ZERO____ZERO____ONE__

1450. Transport of HisLysAla, Extracellular (MNXR158206)
   Histidyl-Lysyl-Alanine [extracellular] + H+ [extracellular] ⇌ Histidyl-Lysyl-Alanine [cytosol] + H+ [cytosol]
   Genes: gp___ONE____ZERO____ZERO____SEVEN____SIX____ZERO____EIGHT____TWO____SIX__ or gp___ONE____ZERO____ZERO____SEVEN____SIX____SIX____ZERO____ZERO____ONE__

1451. Transport of HisLysGlu, Extracellular (MNXR158208)
   Histidyl-Lysyl-Glutamate [extracellular] + H+ [extracellular] ⇌ Histidyl-Lysyl-Glutamate [cytosol] + H+ [cytosol]
   Genes: gp___ONE____ZERO____ZERO____SEVEN____SIX____ZERO____EIGHT____TWO____SIX__ or gp___ONE____ZERO____ZERO____SEVEN____SIX____SIX____ZERO____ZERO____ONE__

1452. Transport of HisLysIle, Extracellular (MNXR158210)
   Histidyl-Lysyl-Isoleucine [extracellular] + H+ [extracellular] ⇌ Histidyl-Lysyl-Isoleucine [cytosol] + H+ [cytosol]
   Genes: gp___ONE____ZERO____ZERO____SEVEN____SIX____ZERO____EIGHT____TWO____SIX__ or gp___ONE____ZERO____ZERO____SEVEN____SIX____SIX____ZERO____ZERO____ONE__

1453. Transport of HisLysThr, Extracellular (MNXR158212)
   Histidyl-Lysyl-Threonine [extracellular] + H+ [extracellular] ⇌ Histidyl-Lysyl-Threonine [cytosol] + H+ [cytosol]
   Genes: gp___ONE____ZERO____ZERO____SEVEN____SIX____ZERO____EIGHT____TWO____SIX__ or gp___ONE____ZERO____ZERO____SEVEN____SIX____SIX____ZERO____ZERO____ONE__

1454. Transport of HisLysVal, Extracellular (MNXR158214)
   Histidyl-Lysyl-Valine [extracellular] + H+ [extracellular] ⇌ Histidyl-Lysyl-Valine [cytosol] + H+ [cytosol]
   Genes: gp___ONE____ZERO____ZERO____SEVEN____SIX____ZERO____EIGHT____TWO____SIX__ or gp___ONE____ZERO____ZERO____SEVEN____SIX____SIX____ZERO____ZERO____ONE__

1455. Transport of HisMetGln, Extracellular (MNXR158216)
   Histidyl-Methionyl-Glutamine [extracellular] + H+ [extracellular] ⇌ Histidyl-Methionyl-Glutamine [cytosol] + H+ [cytosol]
   Genes: gp___ONE____ZERO____ZERO____SEVEN____SIX____ZERO____EIGHT____TWO____SIX__ or gp___ONE____ZERO____ZERO____SEVEN____SIX____SIX____ZERO____ZERO____ONE__

1456. Transport of HisMet, Extracellular (MNXR158218)
   H+ [extracellular] + Histidyl-Methionine [extracellular] ⇌ H+ [cytosol] + Histidyl-Methionine [cytosol]
   Genes: gp___ONE____ZERO____ZERO____SEVEN____SIX____ZERO____EIGHT____TWO____SIX__ or gp___ONE____ZERO____ZERO____SEVEN____SIX____SIX____ZERO____ZERO____ONE__

1457. Transport of HisPheArg, Extracellular (MNXR158220)
   Histidyl-Phenylalanyl-Arginine [extracellular] + H+ [extracellular] ⇌ Histidyl-Phenylalanyl-Arginine [cytosol] + H+ [cytosol]
   Genes: gp___ONE____ZERO____ZERO____SEVEN____SIX____ZERO____EIGHT____TWO____SIX__ or gp___ONE____ZERO____ZERO____SEVEN____SIX____SIX____ZERO____ZERO____ONE__

1458. Transport of HisProLys, Extracellular (MNXR158222)
   Histidyl-Prolyl-Lysine [extracellular] + H+ [extracellular] ⇌ Histidyl-Prolyl-Lysine [cytosol] + H+ [cytosol]
   Genes: gp___ONE____ZERO____ZERO____SEVEN____SIX____ZERO____EIGHT____TWO____SIX__ or gp___ONE____ZERO____ZERO____SEVEN____SIX____SIX____ZERO____ZERO____ONE__

1459. Transport of HisTrpHis, Extracellular (MNXR158231)
   Histidyl-Tryptophanyl-Histidine [extracellular] + H+ [extracellular] ⇌ Histidyl-Tryptophanyl-Histidine [cytosol] + H+ [cytosol]
   Genes: gp___ONE____ZERO____ZERO____SEVEN____SIX____ZERO____EIGHT____TWO____SIX__ or gp___ONE____ZERO____ZERO____SEVEN____SIX____SIX____ZERO____ZERO____ONE__

1460. Transport of 3-Hydroxyisovalerylcoa from Mitochondria into the Cytosol (MNXR158232)
   3-Hydroxyisovaleryl Coenzyme A [mitochondrion] ⇌ 3-Hydroxyisovaleryl Coenzyme A [cytosol]
   Genes: gp___ONE____ZERO____ZERO____SEVEN____SIX____ONE____SIX____FOUR____ONE__

1461. Transport of (S)-3-Hydroxyoctadecanoyl Coenzyme A from Mitochondria into the Cytosol (MNXR158904)
   (S)-3-Hydroxyoctadecanoyl Coenzyme A [mitochondrion] ⇌ (S)-3-Hydroxyoctadecanoyl Coenzyme A [cytosol]
   Genes: gp___ONE____ZERO____ZERO____SEVEN____SIX____ONE____SIX____FOUR____ONE__

1462. Transport of 3-Hydroxyoctadecenoylcoa from Mitochondria into the Cytosol (MNXR158909)
   3-Hydroxyoctadecenoyl Coenzyme A [mitochondrion] ⇌ 3-Hydroxyoctadecenoyl Coenzyme A [cytosol]
   Genes: gp___ONE____ZERO____ZERO____SEVEN____SIX____ONE____SIX____FOUR____ONE__

1463. Heptadecanoate transport into the mitochondria (MNXR100687)
   Heptadecanoylcarnitine [cytosol] ⇌ Heptadecanoylcarnitine [mitochondrion]
   Genes: gp___ONE____ZERO____ZERO____SEVEN____SIX____FIVE____ZERO____ZERO____ZERO__

1464. Transport of Trans-Delta-2-Heptadecanoic Acid, Mitochondrial (MNXR158922)
   Trans-Delta-2-Heptadecanoic Acid [mitochondrion] + H+ [cytosol] → Trans-Delta-2-Heptadecanoic Acid [cytosol] + H+ [mitochondrion]
   Genes: gp___ONE____ZERO____ZERO____SEVEN____SEVEN____TWO____NINE____SEVEN____ZERO__

1465. Transport of 5-HPETE into the enterocytes (MNXR100689)
   2 5(S)-Hydroperoxyeicosatetraenoic Acid [cytosol] ⇌ 2 5(S)-Hydroperoxyeicosatetraenoic Acid [endoplasmic reticulum]
   Genes: gp___ONE____ZERO____ZERO____SEVEN____SIX____NINE____ONE____ZERO____FOUR__

1466. Transport of (S)-3-Hydroxytetradecanoyl-CoA from mitochondria into the cytosol (MNXR100743)
   (S)-3-Hydroxytetradecanoyl Coenzyme A [mitochondrion] ⇌ (S)-3-Hydroxytetradecanoyl Coenzyme A [cytosol]
   Genes: gp___ONE____ZERO____ZERO____SEVEN____SIX____ONE____SIX____FOUR____ONE__

1467. Hypoxanthine transport (MNXR191963)
   Hypoxanthine [extracellular] ⇌ Hypoxanthine [cytosol]
   Genes: gp___ONE____ZERO____ZERO____SEVEN____SIX____ONE____NINE____SIX____SIX__

1468. Htmi (MNXR100765)
   H+ [compartment i] → H+ [mitochondrion]
   Genes: gp___ONE____ZERO____ZERO____SEVEN____SEVEN____ZERO____SEVEN____NINE____NINE__ or gp___ONE____ZERO____ZERO____SEVEN____FIVE____EIGHT____SIX____EIGHT____NINE__ or gp___ONE____ZERO____ZERO____SEVEN____FIVE____EIGHT____NINE____EIGHT____ZERO__ or gp___ONE____ZERO____ZERO____SEVEN____SEVEN____TWO____NINE____SEVEN____ZERO__ or gp___ONE____ZERO____ZERO____SEVEN____FIVE____EIGHT____FIVE____NINE____EIGHT__

1469. Iduronate transport into lysososme (MNXR100806)
   H+ [cytosol] + L-Iduronate [cytosol] ⇌ H+ [compartment l] + L-Iduronate [compartment l]
   Genes: gp___ONE____ZERO____ZERO____SEVEN____FIVE____SEVEN____EIGHT____EIGHT____SEVEN__

1470. Transport of IleArgIle, Extracellular (MNXR158982)
   Isoleucyl-Arginyl-Isoleucine [extracellular] + H+ [extracellular] ⇌ Isoleucyl-Arginyl-Isoleucine [cytosol] + H+ [cytosol]
   Genes: gp___ONE____ZERO____ZERO____SEVEN____SIX____ZERO____EIGHT____TWO____SIX__ or gp___ONE____ZERO____ZERO____SEVEN____SIX____SIX____ZERO____ZERO____ONE__

1471. Transport of IleAsnHis, Extracellular (MNXR158984)
   Isoleucyl-Asparaginyl-Histidine [extracellular] + H+ [extracellular] ⇌ Isoleucyl-Asparaginyl-Histidine [cytosol] + H+ [cytosol]
   Genes: gp___ONE____ZERO____ZERO____SEVEN____SIX____ZERO____EIGHT____TWO____SIX__ or gp___ONE____ZERO____ZERO____SEVEN____SIX____SIX____ZERO____ZERO____ONE__

1472. Transport of IleAsp, Extracellular (MNXR158986)
   Isolecyl-Aspartate [extracellular] + H+ [extracellular] ⇌ Isolecyl-Aspartate [cytosol] + H+ [cytosol]
   Genes: gp___ONE____ZERO____ZERO____SEVEN____SIX____ZERO____EIGHT____TWO____SIX__ or gp___ONE____ZERO____ZERO____SEVEN____SIX____SIX____ZERO____ZERO____ONE__

1473. Transport of IleGlnGlu, Extracellular (MNXR158989)
   Isolecyl-Glutaminyl-Glutamate [extracellular] + H+ [extracellular] ⇌ Isolecyl-Glutaminyl-Glutamate [cytosol] + H+ [cytosol]
   Genes: gp___ONE____ZERO____ZERO____SEVEN____SIX____ZERO____EIGHT____TWO____SIX__ or gp___ONE____ZERO____ZERO____SEVEN____SIX____SIX____ZERO____ZERO____ONE__